S16_minglc_871_04-11-2021 (andreas-wagner-uzh/community-assembly-2022): Carotenoid biosynthesis
Organism: an organism or community that the file does not name
4 reactions.
The model file names no subsystems; reactions are grouped by the subsystem or pathway that their identifiers have in BiGG, VMH, KEGG or MetaCyc, so a group may be only a fragment of its pathway.

- L-Ascorbate + Antheraxanthin => H2O + Dehydroascorbate + Zeaxanthin in the cytosol. antheraxanthin:ascorbate oxidoreductase, no gene assigned.
- beta-Carotene => 4 H+ + beta-Isorenieratene in the cytosol. rxn07647, no gene assigned.
- Lycopene => gamma-Carotene in the cytosol. rxn03646, no gene assigned.
- NADPH + O2 + H+ + Antheraxanthin => H2O + NADP + Violaxanthin in the cytosol. zeaxanthin,NAD(P)H:oxygen oxidoreductase, no gene assigned.